A KEGG organism pathway
Organism: Microbacterium sp. RG1 (Prokaryotes > Bacteria > Actinomycetota > Microbacterium)
The steps and any description are KEGG's general ones. This genome's genes are matched to them by orthology.
Only part of this genome's gene assignments is listed here.

Reaction sequence 1 (genes listed for only part of it)
(1) Pyruvate => (S)-2-Acetolactate. (S)-2-Acetolactate + CO2 <=> 2 Pyruvate (R00226, EC 2.2.1.6). Catalysed by acetolactate synthase I/III small subunit: ilvN (EHF32_05760).
(2) (S)-2-Acetolactate <=> 3-Hydroxy-3-methyl-2-oxobutanoic acid (R05071, EC 1.1.1.86). Catalysed by ketol-acid reductoisomerase: ilvC (EHF32_05755).
(3) 3-Hydroxy-3-methyl-2-oxobutanoic acid <=> (R)-2,3-Dihydroxy-3-methylbutanoate. (R)-2,3-Dihydroxy-3-methylbutanoate + NADP+ <=> 3-Hydroxy-3-methyl-2-oxobutanoic acid + NADPH + H+ (R04440, EC 1.1.1.86). Catalysed by ketol-acid reductoisomerase: ilvC.
* Alternative to steps 2-3: (S)-2-Acetolactate => (R)-2,3-Dihydroxy-3-methylbutanoate. (R)-2,3-Dihydroxy-3-methylbutanoate + NADP+ <=> (S)-2-Acetolactate + NADPH + H+ (R04439, EC 1.1.1.86). Catalysed by ketol-acid reductoisomerase: ilvC.
(4) (R)-2,3-Dihydroxy-3-methylbutanoate => 3-Methyl-2-oxobutanoic acid. (R)-2,3-Dihydroxy-3-methylbutanoate <=> 3-Methyl-2-oxobutanoic acid + H2O (R04441, EC 4.2.1.9). Catalysed by dihydroxy-acid dehydratase: ilvD (EHF32_05770).
(5) 3-Methyl-2-oxobutanoic acid => L-Valine. Reaction R01214.
(6) New starting compound: 2-Oxobutanoate => (S)-2-Aceto-2-hydroxybutanoate. Pyruvate + 2-Oxobutanoate <=> (S)-2-Aceto-2-hydroxybutanoate + CO2 (R08648, EC 2.2.1.6). Catalysed by acetolactate synthase I/III small subunit: ilvN.
(7) (S)-2-Aceto-2-hydroxybutanoate <=> (R)-3-Hydroxy-3-methyl-2-oxopentanoate (R05069, EC 1.1.1.86). Catalysed by ketol-acid reductoisomerase: ilvC.
(8) (R)-3-Hydroxy-3-methyl-2-oxopentanoate <=> (R)-2,3-Dihydroxy-3-methylpentanoate. (R)-2,3-Dihydroxy-3-methylpentanoate + NADP+ <=> (R)-3-Hydroxy-3-methyl-2-oxopentanoate + NADPH + H+ (R05068, EC 1.1.1.86). Catalysed by ketol-acid reductoisomerase: ilvC.
(9) (R)-2,3-Dihydroxy-3-methylpentanoate => (S)-3-Methyl-2-oxopentanoic acid. (R)-2,3-Dihydroxy-3-methylpentanoate <=> (S)-3-Methyl-2-oxopentanoic acid + H2O (R05070, EC 4.2.1.9). Catalysed by dihydroxy-acid dehydratase: ilvD.
(10) (S)-3-Methyl-2-oxopentanoic acid => L-Isoleucine. Reaction R02199.

Reaction sequence 2 (genes listed for only part of it)
(1) 3-Methyl-2-oxobutanoic acid + Acetyl-CoA => alpha-Isopropylmalate. Reaction R01213.
(2) alpha-Isopropylmalate <=> (2R,3S)-3-Isopropylmalate. alpha-Isopropylmalate <=> 2-Isopropylmaleate + H2O (R03968, EC 4.2.1.33). Catalysed by 3-isopropylmalate/(R)-2-methylmalate dehydratase large subunit: leuC (EHF32_05450); 3-isopropylmalate/(R)-2-methylmalate dehydratase small subunit: leuD (EHF32_05445). Then: (2R,3S)-3-Isopropylmalate <=> 2-Isopropylmaleate + H2O (R04001, EC 4.2.1.33). Catalysed by 3-isopropylmalate/(R)-2-methylmalate dehydratase large subunit: leuC; 3-isopropylmalate/(R)-2-methylmalate dehydratase small subunit: leuD.
(3) (2R,3S)-3-Isopropylmalate => 4-Methyl-2-oxopentanoate. Reaction R04426 then R01652.

Further reactions
* (R)-2-Methylmalate => 2-Methylmaleate. (R)-2-Methylmalate <=> 2-Methylmaleate + H2O (R03896, EC 4.2.1.35). Catalysed by 3-isopropylmalate/(R)-2-methylmalate dehydratase large subunit: leuC; 3-isopropylmalate/(R)-2-methylmalate dehydratase small subunit: leuD.
* 2-Methylmaleate => D-erythro-3-Methylmalate. 2-Methylmaleate + H2O <=> D-erythro-3-Methylmalate (R03898, EC 4.2.1.35). Catalysed by 3-isopropylmalate/(R)-2-methylmalate dehydratase large subunit: leuC; 3-isopropylmalate/(R)-2-methylmalate dehydratase small subunit: leuD.
* 3-Methyl-2-oxobutanoic acid <=> L-Valine. L-Valine + Pyruvate <=> 3-Methyl-2-oxobutanoic acid + L-Alanine (R01215, EC 2.6.1.66). Catalysed by alanine-synthesizing transaminase: EHF32_01035.

The pathway described above: Valine, leucine and isoleucine biosynthesis - Microbacterium sp. RG1
KEGG pathway mice00290
Class: Metabolism > Amino acid metabolism

Modules complete in this genome
* Valine/isoleucine biosynthesis, pyruvate => valine / 2-oxobutanoate => isoleucine (M00019)
* Isoleucine biosynthesis, threonine => 2-oxobutanoate => isoleucine (M00570)
* Leucine biosynthesis, 2-oxoisovalerate => 2-oxoisocaproate (M00432)
